Ethylbenzene degradation in Agrobacterium sp. (strain H13-3)
Subsystem of Path2Models BMID000000141039, a genome-scale metabolic model of Agrobacterium sp. (strain H13-3). It holds 1 reaction and 1 gene.
The model assigns no subsystems; reactions are grouped by the KEGG pathway of their KEGG reaction, so a group may be only a fragment of its pathway. Arrows are two-way because the pipeline did not curate directions.

- H(+) + NADH(2-) + ethylbenzene + dioxygen <=> cis-1,2-dihydro-3-ethylcatechol + NAD(+) in the intracellular. R05440 (EC 1.14.12.-), encoded by AGROH133_05000. KEGG R05440.